EMBL GEMs Lactobacillus mucosae LM1: Butanoate metabolism
Organism: Lactobacillus mucosae LM1
6 reactions and 3 genes.
The model file names no subsystems; reactions are grouped by the subsystem or pathway that their identifiers have in BiGG, VMH, KEGG or MetaCyc, so a group may be only a fragment of its pathway.

- NAD+ + R R 2 3 Butanediol ⇌ H+ + NADH + R Acetoin in the cytosol. R R  butanediol dehydrogenase (EC 1.1.1.4), encoded by WP_006499260.1.
- NAD+ + R Acetoin → H+ + NADH + Diacetyl in the cytosol. Acetoin dehydrogenase (EC 1.1.1.303), encoded by WP_006499920.1.
- NADP+ + R Acetoin → H+ + NADPH + Diacetyl in the cytosol. Acetoin dehydrogenase, encoded by WP_006499920.1.
- ATP + Butyrate (n-C4:0) → ADP + Butanoyl phosphate in the cytosol. Butyrate kinase (EC 2.7.2.7), no gene assigned.
- Butanoyl-CoA + Phosphate ⇌ CoA + Butanoyl phosphate in the cytosol. Phosphate butyryltransferase (EC 2.3.1.19), encoded by WP_006500384.1.
- CO2 + H2O ⇌ H+ + Bicarbonate in the cytosol. HCO3 equilibration reaction (EC 4.2.1.1), spontaneous (no gene).